Beta oxidation of even-chain fatty acids (peroxisomal) in Homo sapiens
Subsystem of blankName (saracardoso/Metabolic_Models), a genome-scale metabolic model of Homo sapiens. It holds 50 reactions and 9 genes.

reaction | equation | compartment | EC | gene rule | PMID
MAR03053 | 12,15,18,21-tetracosatetraenoyl-CoA + 11 CoA + 11 H2O + 11 NAD+ + 7 O2 -> 12 acetyl-CoA + 11 H+ + 7 H2O2 + 11 NADH | peroxisome | - | - | -
MAR03054 | (9Z,12Z,15Z,18Z,21Z)-tetracosapentaenoyl-CoA + 11 CoA + 11 H2O + 11 NAD+ + 6 O2 -> 12 acetyl-CoA + 11 H+ + 6 H2O2 + 11 NADH | peroxisome | - | - | - Closed in the default model.
MAR03055 | (9Z,12Z,15Z,18Z)-tetracosatetraenoyl-CoA + 11 CoA + 11 H2O + 11 NAD+ + 11 O2 -> 12 acetyl-CoA + 3 H+ + 11 H2O2 + 11 NADH | peroxisome | - | - | - Closed in the default model.
MAR03057 | hexacosanoyl-CoA + O2 -> (2E)-hexacosenoyl-CoA + H2O2 | peroxisome | 1.3.3.6 | ACOX3 or ACOX1 | 7876265, 17458872
MAR03058 | (2E)-hexacosenoyl-CoA + H2O -> 3-hydroxyhexacosanoyl-CoA | peroxisome | 4.2.1.17 | HADHA and EHHADH and ECI1 and ECI2 | 16385454, 8902629, 9089413
MAR03059 | 3-hydroxyhexacosanoyl-CoA + NAD+ -> 3-oxohexacosanoyl-CoA + H+ + NADH | peroxisome | 1.1.1.35, 1.1.1.211 | ACAA1 and EHHADH and HSD17B4 | 16385454, 8902629, 9089413
MAR03060 | 3-oxohexacosanoyl-CoA + CoA -> acetyl-CoA + tetracosanoyl-CoA | peroxisome | 2.3.1.16 | ACAA1 and MYO5B | 1679347
MAR03062 | O2 + tetracosanoyl-CoA -> (2E)-tetracosenoyl-CoA + H2O2 | peroxisome | 1.3.3.6 | ACOX3 or ACOX1 | -
MAR03063 | (2E)-tetracosenoyl-CoA + H2O -> 3-hydroxytetracosanoyl-CoA | peroxisome | 4.2.1.17 | HADHA and EHHADH and ECI1 and ECI2 | -
MAR03064 | 3-hydroxytetracosanoyl-CoA + NAD+ -> 3-oxotetracosanoyl-CoA + H+ + NADH | peroxisome | 1.1.1.35, 1.1.1.211 | ACAA1 and EHHADH and HSD17B4 | -
MAR03065 | 3-oxotetracosanoyl-CoA + CoA -> acetyl-CoA + docosanoyl-CoA | peroxisome | 2.3.1.16 | ACAA1 and MYO5B | -
MAR03066 | docosanoyl-CoA + O2 -> (2E)-docosenoyl-CoA + H2O2 | peroxisome | 1.3.3.6 | ACOX3 or ACOX1 | -
MAR03067 | (2E)-docosenoyl-CoA + H2O -> 3-hydroxydocosanoyl-CoA | peroxisome | 4.2.1.17 | HADHA and EHHADH and ECI1 and ECI2 | -
MAR03068 | 3-hydroxydocosanoyl-CoA + NAD+ -> 3-oxodocosanoyl-CoA + H+ + NADH | peroxisome | 1.1.1.35, 1.1.1.211 | ACAA1 and EHHADH and HSD17B4 | -
MAR03069 | 3-oxodocosanoyl-CoA + CoA -> acetyl-CoA + eicosanoyl-CoA | peroxisome | 2.3.1.16 | ACAA1 and MYO5B | -
MAR03070 | eicosanoyl-CoA + O2 -> (2E)-eicosenoyl-CoA + H2O2 | peroxisome | 1.3.3.6 | ACOX3 or ACOX1 | -
MAR03071 | (2E)-eicosenoyl-CoA + H2O -> 3-hydroxyeicosanoyl-CoA | peroxisome | 4.2.1.17 | HADHA and EHHADH and ECI1 and ECI2 | -
MAR03072 | 3-hydroxyeicosanoyl-CoA + NAD+ -> 3-oxoeicosanoyl-CoA + H+ + NADH | peroxisome | 1.1.1.35, 1.1.1.211 | ACAA1 and EHHADH and HSD17B4 | -
MAR03073 | 3-oxoeicosanoyl-CoA + CoA -> acetyl-CoA + stearoyl-CoA | peroxisome | 2.3.1.16 | ACAA1 and MYO5B | -
MAR03074 | O2 + stearoyl-CoA -> (2E)-octadecenoyl-CoA + H2O2 | peroxisome | 1.3.3.6 | ACOX3 or ACOX1 | -
MAR03075 | (2E)-octadecenoyl-CoA + H2O -> 3-hydroxyoctadecanoyl-CoA | peroxisome | 4.2.1.17 | HADHA and EHHADH and ECI1 and ECI2 | -
MAR03076 | 3-hydroxyoctadecanoyl-CoA + NAD+ -> 3-oxooctadecanoyl-CoA + H+ + NADH | peroxisome | 1.1.1.35, 1.1.1.211 | ACAA1 and EHHADH and HSD17B4 | -
MAR03077 | 3-oxooctadecanoyl-CoA + CoA -> acetyl-CoA + palmitoyl-CoA | peroxisome | 2.3.1.16 | ACAA1 and MYO5B | -
MAR03078 | O2 + palmitoyl-CoA -> (2E)-hexadecenoyl-CoA + H2O2 | peroxisome | 1.3.3.6 | ACOX3 or ACOX1 | 17603022, 6240978, 7876265
MAR03079 | (2E)-hexadecenoyl-CoA + H2O -> (S)-3-hydroxyhexadecanoyl-CoA | peroxisome | 4.2.1.17 | HADHA and EHHADH and ECI1 and ECI2 | 8012501, 8188243
MAR03080 | (S)-3-hydroxyhexadecanoyl-CoA + NAD+ -> 3-oxopalmitoyl-CoA + H+ + NADH | peroxisome | 1.1.1.35, 1.1.1.211 | ACAA1 and EHHADH and HSD17B4 | 10231530, 10329704, 1550553, 1651711, 7150615, 8188243, 8687463, 9553139
MAR03081 | 3-oxopalmitoyl-CoA + CoA -> acetyl-CoA + myristoyl-CoA | peroxisome | 2.3.1.16 | ACAA1 and MYO5B | 10706581, 1121274, 1679347, 3194209, 6378901, 8241273
MAR03082 | myristoyl-CoA + O2 -> (2E)-tetradecenoyl-CoA + H2O2 | peroxisome | 1.3.3.6 | ACOX3 or ACOX1 | 17603022, 6240978, 7876265
MAR03083 | (2E)-tetradecenoyl-CoA + H2O -> (S)-3-hydroxytetradecanoyl-CoA | peroxisome | 4.2.1.17 | HADHA and EHHADH and ECI1 and ECI2 | 8012501, 8188243
MAR03084 | (S)-3-hydroxytetradecanoyl-CoA + NAD+ -> 3-oxotetradecanoyl-CoA + H+ + NADH | peroxisome | 1.1.1.35, 1.1.1.211 | ACAA1 and EHHADH and HSD17B4 | 10231530, 10329704, 1550553, 1651711, 7150615, 8188243, 8687463, 9553139
MAR03085 | 3-oxotetradecanoyl-CoA + CoA -> acetyl-CoA + lauroyl-CoA | peroxisome | 2.3.1.16 | ACAA1 and MYO5B | 1121274, 1679347, 3194209, 6378901, 8241273
MAR03086 | lauroyl-CoA + O2 -> (2E)-dodecenoyl-CoA + H2O2 | peroxisome | 1.3.3.6 | ACOX3 or ACOX1 | 17603022, 6240978, 7876265 Closed in the default model.
MAR03087 | (2E)-dodecenoyl-CoA + H2O -> (S)-3-hydroxydodecanoyl-CoA | peroxisome | 4.2.1.17 | HADHA and EHHADH and ECI1 and ECI2 | 8012501, 8188243
MAR03088 | (S)-3-hydroxydodecanoyl-CoA + NAD+ -> 3-oxododecanoyl-CoA + H+ + NADH | peroxisome | 1.1.1.35, 1.1.1.211 | ACAA1 and EHHADH and HSD17B4 | 10231530, 10329704, 1550553, 1651711, 7150615, 8188243, 8687463, 9553139
MAR03089 | 3-oxododecanoyl-CoA + CoA -> acetyl-CoA + decanoyl-CoA | peroxisome | 2.3.1.16 | ACAA1 and MYO5B | 1121274, 1679347, 3194209, 6378901, 8241273
MAR03090 | decanoyl-CoA + O2 -> (2E)-decenoyl-CoA + H2O2 | peroxisome | 1.3.3.6 | ACOX3 or ACOX1 | 17603022, 6240978, 7876265 Closed in the default model.
MAR03091 | (2E)-decenoyl-CoA + H2O -> (S)-hydroxydecanoyl-CoA | peroxisome | 4.2.1.17 | HADHA and EHHADH and ECI1 and ECI2 | 8012501, 8188243
MAR03092 | (S)-hydroxydecanoyl-CoA + NAD+ -> 3-oxodecanoyl-CoA + H+ + NADH | peroxisome | 1.1.1.35, 1.1.1.211 | ACAA1 and EHHADH and HSD17B4 | 10231530, 10329704, 1550553, 1651711, 7150615, 8188243, 8687463, 9553139
MAR03093 | 3-oxodecanoyl-CoA + CoA -> acetyl-CoA + octanoyl-CoA | peroxisome | 2.3.1.16 | ACAA1 and MYO5B | 1121274, 1679347, 3194209, 6378901, 8241273
MAR03094 | O2 + octanoyl-CoA -> (2E)-octenoyl-CoA + H2O2 | peroxisome | 1.3.3.6 | ACOX3 or ACOX1 | 13295225, 3597357
MAR03095 | (2E)-octenoyl-CoA + H2O -> (S)-hydroxyoctanoyl-CoA | peroxisome | 4.2.1.17 | HADHA and EHHADH and ECI1 and ECI2 | 8012501, 8188243, 13295248
MAR03096 | (S)-hydroxyoctanoyl-CoA + NAD+ -> 3-oxooctanoyl-CoA + H+ + NADH | peroxisome | 1.1.1.35, 1.1.1.211 | ACAA1 and EHHADH and HSD17B4 | 10231530, 10329704, 1550553, 1651711, 7150615, 8188243, 8687463, 9553139, 8687463
MAR03097 | 3-oxooctanoyl-CoA + CoA -> acetyl-CoA + hexanoyl-CoA | peroxisome | 2.3.1.16 | ACAA1 and MYO5B | 1121274, 1679347, 3194209, 6378901, 8241273, 1550553
MAR03098 | hexanoyl-CoA + O2 -> (2E)-hexenoyl-CoA + H2O2 | peroxisome | 1.3.3.6 | ACOX3 or ACOX1 | 13295225, 3597357
MAR03099 | (2E)-hexenoyl-CoA + H2O -> (S)-hydroxyhexanoyl-CoA | peroxisome | 4.2.1.17 | HADHA and EHHADH and ECI1 and ECI2 | 8012501, 8188243
MAR03100 | (S)-hydroxyhexanoyl-CoA + NAD+ -> 3-oxohexanoyl-CoA + H+ + NADH | peroxisome | 1.1.1.35, 1.1.1.211 | ACAA1 and EHHADH and HSD17B4 | 10231530, 10329704, 1550553, 1651711, 7150615, 8188243, 8687463, 9553139, 8687463
MAR03101 | 3-oxohexanoyl-CoA + CoA -> acetyl-CoA + butyryl-CoA | peroxisome | 2.3.1.16 | ACAA1 and MYO5B | 10806397, 1121274, 1679347, 1735445, 1979337, 2048733, 3194209, 6378901, 8241273, 1550553
MAR03102 | butyryl-CoA + O2 -> crotonyl-CoA + H2O2 | peroxisome | 1.3.3.6 | ACOX3 or ACOX1 | 13295225, 3597357
MAR03103 | crotonyl-CoA + H2O -> (S)-3-hydroxybutyryl-CoA | peroxisome | 4.2.1.17 | HADHA and EHHADH and ECI1 and ECI2 | 1735445, 8012501, 8188243, 13295248
MAR03104 | (S)-3-hydroxybutyryl-CoA + NAD+ -> acetoacetyl-CoA + H+ + NADH | peroxisome | 1.1.1.35, 1.1.1.211 | ACAA1 and EHHADH and HSD17B4 | 10231530, 10329704, 1651711, 1735445, 6773478, 7150615, 8188243, 8687463, 9553139, 8687463, 10231530

Genes: ACOX3, ACOX1, HADHA, EHHADH, ECI1, ECI2, ACAA1, HSD17B4, MYO5B